Amino acid metabolism: Valine, Leucine and Isoleucine biosynthesis in an organism or community that the file does not name
Subsystem of SRR9274689.asm1 (Gibbons-Lab/2021_microbiome_course_data), a genome-scale metabolic model of an organism or community that the file does not name. It holds 3 reactions and 3 genes.
The model file names no subsystems; reactions are grouped by the subsystem or pathway that their identifiers have in BiGG, VMH, KEGG or MetaCyc, so a group may be only a fragment of its pathway.

reaction | equation | compartment | EC | gene rule | PMID
Acetolactate synthase (step 2) | 2-(alpha-Hydroxyethyl)thiamine diphosphate + Pyruvate → (S)-2-Acetolactate + Thiamine diphosphate | cytosol | - | k141_170_16 or k141_258_2 | -
Ketol-acid reductoisomerase | (S)-2-Aceto-2-hydroxybutanoate → (R)-3-Hydroxy-3-methyl-2-oxopentanoate | cytosol | - | k141_170_13 | -
Ketol-acid reductoisomerase, (R)-2,3-Dihydroxy-3-methylpentanoate forming | (R)-3-Hydroxy-3-methyl-2-oxopentanoate + H+ + NADPH → (R)-2,3-Dihydroxy-3-methylpentanoate + NADP+ | cytosol | - | k141_170_13 | -

Genes: k141_170_16, k141_258_2, k141_170_13